One subsystem of ecoli1 (iGEM-IISERP/Dry-Lab-2021), a genome-scale metabolic model of Escherichia coli str. K-12 substr. MG1655: 366 reactions and 299 genes (part 2 of 2).

186. Sn-glycerol-3-phosphocholine transport via ABC system (periplasm)
   ATP [cytosol] + Sn-Glycero-3-phosphocholine [periplasm] + H2O [cytosol] -> H+ [cytosol] + Sn-Glycero-3-phosphocholine [cytosol] + ADP [cytosol] + Phosphate [cytosol]
   Genes: ugpC and ugpE and ugpB and ugpA

187. Phosphatidate transport via ABC system (n-C18:1, periplasm)
   1,2-dioctadec-11-enoyl-sn-glycerol 3-phosphate [cytosol] + ATP [cytosol] + H2O [cytosol] -> H+ [cytosol] + ADP [cytosol] + Phosphate [cytosol] + 1,2-dioctadec-11-enoyl-sn-glycerol 3-phosphate [periplasm]
   Genes: msbA

188. 1,2 diacylglycerol transport via flipping (periplasm to cytoplasm, n-C14:1)
   1,2-Diacyl-sn-glycerol (ditetradec-7-enoyl, n-C14:1) [periplasm] -> 1,2-Diacyl-sn-glycerol (ditetradec-7-enoyl, n-C14:1) [cytosol]

189. L-Prolinylglycine (Pro-Gly) transport via ABC system (periplasm)
   ATP [cytosol] + L-Prolinylglycine [periplasm] + H2O [cytosol] -> L-Prolinylglycine [cytosol] + H+ [cytosol] + ADP [cytosol] + Phosphate [cytosol]
   Genes: dppA and dppC and dppF and dppD and dppB

190. 2-Acyl-sn-glycero-3-phosphoglycerol (n-C14:0) transporter via facilitated diffusion (periplasm)
   2-Acyl-sn-glycero-3-phosphoglycerol (n-C14:0) [periplasm] -> 2-Acyl-sn-glycero-3-phosphoglycerol (n-C14:0) [cytosol]
   Genes: lplT

191. 2-Acyl-sn-glycero-3-phosphoglycerol (n-C16:0) transporter via facilitated diffusion (periplasm)
   2-Acyl-sn-glycero-3-phosphoglycerol (n-C16:0) [periplasm] -> 2-Acyl-sn-glycero-3-phosphoglycerol (n-C16:0) [cytosol]
   Genes: lplT

192. D-lactate transport via proton symport (periplasm)
   H+ [periplasm] + D-Lactate [periplasm] <-> H+ [cytosol] + D-Lactate [cytosol]
   Genes: lldP or glcA

193. Phosphatidylglycerol transport via ABC system (n-C16:0, periplasm)
   ATP [cytosol] + Phosphatidylglycerol (dihexadecanoyl, n-C16:0) [cytosol] + H2O [cytosol] -> H+ [cytosol] + ADP [cytosol] + Phosphate [cytosol] + Phosphatidylglycerol (dihexadecanoyl, n-C16:0) [periplasm]
   Genes: msbA

194. Fructose transport via PEP:Pyr PTS (f6p generating) (periplasm)
   Phosphoenolpyruvate [cytosol] + D-Fructose [periplasm] -> D-Fructose 6-phosphate [cytosol] + Pyruvate [cytosol]
   Genes: manY and manX and ptsI and manZ and ptsH

195. Phosphatidylglycerophosphate transport via ABC system (n-C14:0, periplasm)
   ATP [cytosol] + Phosphatidylglycerophosphate (ditetradecanoyl, n-C14:0) [cytosol] + H2O [cytosol] -> H+ [cytosol] + ADP [cytosol] + Phosphate [cytosol] + Phosphatidylglycerophosphate (ditetradecanoyl, n-C14:0) [periplasm]
   Genes: msbA

196. Glucose-6-phosphate transport via phosphate antiport (periplasm)
   D-Glucose 6-phosphate [periplasm] + 2 Phosphate [cytosol] -> D-Glucose 6-phosphate [cytosol] + 2 Phosphate [periplasm]
   Genes: uhpT

197. (S)-Propane-1,2-diol facilitated transport (periplasm)
   (S)-Propane-1,2-diol [periplasm] <-> (S)-Propane-1,2-diol [cytosol]

198. Hydrogen transport diffusion (periplasm)
   Hydrogen [periplasm] <-> Hydrogen [cytosol]
   Genes: none (spontaneous)

199. D-glucosamine transport via PEP:Pyr PTS (periplasm)
   Phosphoenolpyruvate [cytosol] + D-Glucosamine [periplasm] -> D-Glucosamine 6-phosphate [cytosol] + Pyruvate [cytosol]
   Genes: ptsH and ptsI and manZ and manX and manY

200. (R)-Propane-1,2-diol facilitated transport (periplasm)
   (R)-Propane-1,2-diol [periplasm] <-> (R)-Propane-1,2-diol [cytosol]

201. KDO(2)-lipid IV A transport via ABC system (periplasm)
   ATP [cytosol] + H2O [cytosol] + KDO(2)-lipid IV(A) [cytosol] -> H+ [cytosol] + ADP [cytosol] + Phosphate [cytosol] + KDO(2)-lipid IV(A) [periplasm]
   Genes: msbA

202. Fructose-6-phosphate transport via phosphate antiport (periplasm)
   2 Phosphate [cytosol] + D-Fructose 6-phosphate [periplasm] -> D-Fructose 6-phosphate [cytosol] + 2 Phosphate [periplasm]
   Genes: uhpT

203. Propanal transport via channel (periplasm)
   Propanal [cytosol] <-> Propanal [periplasm]

204. D-Glucosamine 6-phosphate transport via phosphate antiport (periplasm)
   2 Phosphate [cytosol] + D-Glucosamine 6-phosphate [periplasm] -> D-Glucosamine 6-phosphate [cytosol] + 2 Phosphate [periplasm]
   Genes: uhpT

205. Phosphatidylethanolamine transport via ABC system (n-C14:1, periplasm)
   ATP [cytosol] + Phosphatidylethanolamine (ditetradec-7-enoyl, n-C14:1) [cytosol] + H2O [cytosol] -> H+ [cytosol] + ADP [cytosol] + Phosphate [cytosol] + Phosphatidylethanolamine (ditetradec-7-enoyl, n-C14:1) [periplasm]
   Genes: msbA

206. Phosphatidylethanolamine transport via ABC system (n-C16:0, periplasm)
   ATP [cytosol] + Phosphatidylethanolamine (dihexadecanoyl, n-C16:0) [cytosol] + H2O [cytosol] -> H+ [cytosol] + ADP [cytosol] + Phosphate [cytosol] + Phosphatidylethanolamine (dihexadecanoyl, n-C16:0) [periplasm]
   Genes: msbA

207. Phosphatidylethanolamine transport via ABC system (n-C16:1, periplasm)
   ATP [cytosol] + H2O [cytosol] + Phosphatidylethanolamine (dihexadec-9enoyl, n-C16:1) [cytosol] -> H+ [cytosol] + ADP [cytosol] + Phosphate [cytosol] + Phosphatidylethanolamine (dihexadec-9enoyl, n-C16:1) [periplasm]
   Genes: msbA

208. Phosphatidylglycerol transport via ABC system (n-C14:0, periplasm)
   ATP [cytosol] + H2O [cytosol] + Phosphatidylglycerol (ditetradecanoyl, n-C14:0) [cytosol] -> H+ [cytosol] + ADP [cytosol] + Phosphate [cytosol] + Phosphatidylglycerol (ditetradecanoyl, n-C14:0) [periplasm]
   Genes: msbA

209. Phosphatidylglycerol transport via ABC system (n-C14:1, periplasm)
   ATP [cytosol] + H2O [cytosol] + Phosphatidylglycerol (ditetradec-7-enoyl, n-C14:1) [cytosol] -> H+ [cytosol] + Phosphatidylglycerol (ditetradec-7-enoyl, n-C14:1) [periplasm] + ADP [cytosol] + Phosphate [cytosol]
   Genes: msbA

210. 1,2 diacylglycerol transport via flipping (periplasm to cytoplasm, n-C14:0)
   1,2-Diacyl-sn-glycerol (ditetradecanoyl, n-C14:0) [periplasm] -> 1,2-Diacyl-sn-glycerol (ditetradecanoyl, n-C14:0) [cytosol]

211. Phosphatidylglycerol transport via ABC system (n-C18:0, periplasm)
   ATP [cytosol] + Phosphatidylglycerol (dioctadecanoyl, n-C18:0) [cytosol] + H2O [cytosol] -> H+ [cytosol] + ADP [cytosol] + Phosphate [cytosol] + Phosphatidylglycerol (dioctadecanoyl, n-C18:0) [periplasm]
   Genes: msbA

212. 1,2 diacylglycerol transport via flipping (periplasm to cytoplasm, n-C16:0)
   1,2-Diacyl-sn-glycerol (dihexadecanoyl, n-C16:0) [periplasm] -> 1,2-Diacyl-sn-glycerol (dihexadecanoyl, n-C16:0) [cytosol]

213. Phosphatidylglycerol transport via ABC system (n-C18:1, periplasm)
   ATP [cytosol] + H2O [cytosol] + Phosphatidylglycerol (dioctadec-11-enoyl, n-C18:1) [cytosol] -> H+ [cytosol] + ADP [cytosol] + Phosphate [cytosol] + Phosphatidylglycerol (dioctadec-11-enoyl, n-C18:1) [periplasm]
   Genes: msbA

214. Phosphatidylglycerophosphate transport via ABC system (n-C14:1, periplasm)
   Phosphatidylglycerophosphate (ditetradec-7-enoyl, n-C14:1) [cytosol] + ATP [cytosol] + H2O [cytosol] -> H+ [cytosol] + ADP [cytosol] + Phosphate [cytosol] + Phosphatidylglycerophosphate (ditetradec-7-enoyl, n-C14:1) [periplasm]
   Genes: msbA

215. Phosphatidylglycerophosphate transport via ABC system (n-C16:0, periplasm)
   ATP [cytosol] + Phosphatidylglycerophosphate (dihexadecanoyl, n-C16:0) [cytosol] + H2O [cytosol] -> H+ [cytosol] + Phosphatidylglycerophosphate (dihexadecanoyl, n-C16:0) [periplasm] + ADP [cytosol] + Phosphate [cytosol]
   Genes: msbA

216. 1,2 diacylglycerol transport via flipping (periplasm to cytoplasm, n-C18:0)
   1,2-Diacyl-sn-glycerol (dioctadecanoyl, n-C18:0) [periplasm] -> 1,2-Diacyl-sn-glycerol (dioctadecanoyl, n-C18:0) [cytosol]

217. Phosphatidylglycerophosphate transport via ABC system (n-C18:0, periplasm)
   ATP [cytosol] + H2O [cytosol] + Phosphatidylglycerophosphate (dioctadecanoyl, n-C18:0) [cytosol] -> H+ [cytosol] + ADP [cytosol] + Phosphate [cytosol] + Phosphatidylglycerophosphate (dioctadecanoyl, n-C18:0) [periplasm]
   Genes: msbA

218. Phosphatidate transport via ABC system (n-C14:0, periplasm)
   1,2-ditetradecanoyl-sn-glycerol 3-phosphate [cytosol] + ATP [cytosol] + H2O [cytosol] -> H+ [cytosol] + ADP [cytosol] + Phosphate [cytosol] + 1,2-ditetradecanoyl-sn-glycerol 3-phosphate [periplasm]
   Genes: msbA

219. 1,2 diacylglycerol transport via flipping (periplasm to cytoplasm, n-C12:0)
   1,2-Diacyl-sn-glycerol (didodecanoyl, n-C12:0) [periplasm] -> 1,2-Diacyl-sn-glycerol (didodecanoyl, n-C12:0) [cytosol]

220. Phosphatidylglycerol transport via ABC system (n-C12:0, periplasm)
   Phosphatidylglycerol (didodecanoyl, n-C12:0) [cytosol] + ATP [cytosol] + H2O [cytosol] -> H+ [cytosol] + ADP [cytosol] + Phosphate [cytosol] + Phosphatidylglycerol (didodecanoyl, n-C12:0) [periplasm]
   Genes: msbA

221. Phosphatidylethanolamine transport via ABC system (n-C14:0, periplasm)
   ATP [cytosol] + H2O [cytosol] + Phosphatidylethanolamine (ditetradecanoyl, n-C14:0) [cytosol] -> H+ [cytosol] + Phosphatidylethanolamine (ditetradecanoyl, n-C14:0) [periplasm] + ADP [cytosol] + Phosphate [cytosol]
   Genes: msbA

222. 2-Acyl-sn-glycero-3-phosphoethanolamine (n-C14:0) transporter via facilitated diffusion (periplasm)
   2-Acyl-sn-glycero-3-phosphoethanolamine (n-C14:0) [periplasm] -> 2-Acyl-sn-glycero-3-phosphoethanolamine (n-C14:0) [cytosol]
   Genes: lplT

223. 2-Acyl-sn-glycero-3-phosphoethanolamine (n-C16:0) transporter via facilitated diffusion (periplasm)
   2-Acyl-sn-glycero-3-phosphoethanolamine (n-C16:0) [periplasm] -> 2-Acyl-sn-glycero-3-phosphoethanolamine (n-C16:0) [cytosol]
   Genes: lplT

224. 2-Acyl-sn-glycero-3-phosphoethanolamine (n-C18:0) transporter via facilitated diffusion (periplasm)
   2-Acyl-sn-glycero-3-phosphoethanolamine (n-C18:0) [periplasm] -> 2-Acyl-sn-glycero-3-phosphoethanolamine (n-C18:0) [cytosol]
   Genes: lplT

225. 2-Acyl-sn-glycero-3-phosphoethanolamine (n-C14:1) transporter via facilitated diffusion (periplasm)
   2-Acyl-sn-glycero-3-phosphoethanolamine (n-C14:1) [periplasm] -> 2-Acyl-sn-glycero-3-phosphoethanolamine (n-C14:1) [cytosol]
   Genes: lplT

226. 2-Acyl-sn-glycero-3-phosphoethanolamine (n-C16:1) transporter via facilitated diffusion (periplasm)
   2-Acyl-sn-glycero-3-phosphoethanolamine (n-C16:1) [periplasm] -> 2-Acyl-sn-glycero-3-phosphoethanolamine (n-C16:1) [cytosol]
   Genes: lplT

227. 2-Acyl-sn-glycero-3-phosphatidate (n-C16:1) transporter via facilitated diffusion (periplasm)
   2-hexadec-9-enoyl-sn-glycerol 3-phosphate [periplasm] -> 2-hexadec-9-enoyl-sn-glycerol 3-phosphate [cytosol]
   Genes: lplT

228. 2-Acyl-sn-glycero-3-phosphatidate (n-C18:1) transporter via facilitated diffusion (periplasm)
   2-octadec-11-enoyl-sn-glycerol 3-phosphate [periplasm] -> 2-octadec-11-enoyl-sn-glycerol 3-phosphate [cytosol]
   Genes: lplT

229. 2-Acyl-sn-glycero-3-phosphoglycerol (n-C12:0) transporter via facilitated diffusion (periplasm)
   2-Acyl-sn-glycero-3-phosphoglycerol (n-C12:0) [periplasm] -> 2-Acyl-sn-glycero-3-phosphoglycerol (n-C12:0) [cytosol]
   Genes: lplT

230. Phosphatidate transport via ABC system (n-C14:1, periplasm)
   1,2-ditetradec-7-enoyl-sn-glycerol 3-phosphate [cytosol] + ATP [cytosol] + H2O [cytosol] -> H+ [cytosol] + ADP [cytosol] + Phosphate [cytosol] + 1,2-ditetradec-7-enoyl-sn-glycerol 3-phosphate [periplasm]
   Genes: msbA

231. Phosphatidate transport via ABC system (n-C16:1, periplasm)
   ATP [cytosol] + 1,2-dihexadec-9-enoyl-sn-glycerol 3-phosphate [cytosol] + H2O [cytosol] -> H+ [cytosol] + ADP [cytosol] + Phosphate [cytosol] + 1,2-dihexadec-9-enoyl-sn-glycerol 3-phosphate [periplasm]
   Genes: msbA

232. Phosphatidate transport via ABC system (n-C18:0, periplasm)
   ATP [cytosol] + H2O [cytosol] + 1,2-dioctadecanoyl-sn-glycerol 3-phosphate [cytosol] -> H+ [cytosol] + ADP [cytosol] + Phosphate [cytosol] + 1,2-dioctadecanoyl-sn-glycerol 3-phosphate [periplasm]
   Genes: msbA

233. Phosphatidylethanolamine transport via ABC system (n-C12:0, periplasm)
   ATP [cytosol] + Phosphatidylethanolamine (didodecanoyl, n-C12:0) [cytosol] + H2O [cytosol] -> H+ [cytosol] + Phosphatidylethanolamine (didodecanoyl, n-C12:0) [periplasm] + ADP [cytosol] + Phosphate [cytosol]
   Genes: msbA

234. Phosphatidylethanolamine transport via ABC system (n-C18:0, periplasm)
   ATP [cytosol] + H2O [cytosol] + Phosphatidylethanolamine (dioctadecanoyl, n-C18:0) [cytosol] -> H+ [cytosol] + ADP [cytosol] + Phosphate [cytosol] + Phosphatidylethanolamine (dioctadecanoyl, n-C18:0) [periplasm]
   Genes: msbA

235. Thiol:disulfide reductase (DsbC)
   Fused thiol:disulfide interchange protein (reduced) [cytosol] + Protein disulfide isomerase II (oxidized) [periplasm] -> Fused thiol:disulfide interchange protein (oxidized) [cytosol] + Protein disulfide isomerase II (reduced) [periplasm]
   Genes: dsbC and dsbD

236. L-Cysteinylglycine (Cys-Gly) transport via ABC system (periplasm)
   ATP [cytosol] + Cys Gly [periplasm] + H2O [cytosol] -> H+ [cytosol] + Cys Gly [cytosol] + ADP [cytosol] + Phosphate [cytosol]
   Genes: dppA and dppC and dppB and dppF and dppD

237. 2-Acyl-sn-glycero-3-phosphoethanolamine (n-C18:1) transporter via facilitated diffusion (periplasm)
   2-Acyl-sn-glycero-3-phosphoethanolamine (n-C18:1) [periplasm] -> 2-Acyl-sn-glycero-3-phosphoethanolamine (n-C18:1) [cytosol]
   Genes: lplT

238. 2-Acyl-sn-glycero-3-phosphatidate (n-C14:0) transporter via facilitated diffusion (periplasm)
   2-tetradecanoyl-sn-glycerol 3-phosphate [periplasm] -> 2-tetradecanoyl-sn-glycerol 3-phosphate [cytosol]
   Genes: lplT

239. 2-Acyl-sn-glycero-3-phosphatidate (n-C16:0) transporter via facilitated diffusion (periplasm)
   2-hexadecanoyl-sn-glycerol 3-phosphate [periplasm] -> 2-hexadecanoyl-sn-glycerol 3-phosphate [cytosol]
   Genes: lplT

240. 2-Acyl-sn-glycero-3-phosphatidate (n-C18:0) transporter via facilitated diffusion (periplasm)
   2-octadecanoyl-sn-glycerol 3-phosphate [periplasm] -> 2-octadecanoyl-sn-glycerol 3-phosphate [cytosol]
   Genes: lplT

241. 2-Acyl-sn-glycero-3-phosphatidate (n-C14:1) transporter via facilitated diffusion (periplasm)
   2-tetradec-7-enoyl-sn-glycerol 3-phosphate [periplasm] -> 2-tetradec-7-enoyl-sn-glycerol 3-phosphate [cytosol]
   Genes: lplT

242. Phosphatidylethanolamine transport via ABC system (n-C18:1, periplasm)
   ATP [cytosol] + Phosphatidylethanolamine (dioctadec-11-enoyl, n-C18:1) [cytosol] + H2O [cytosol] -> H+ [cytosol] + ADP [cytosol] + Phosphate [cytosol] + Phosphatidylethanolamine (dioctadec-11-enoyl, n-C18:1) [periplasm]
   Genes: msbA

243. 1,2 diacylglycerol transport via flipping (periplasm to cytoplasm, n-C16:1)
   1,2-Diacyl-sn-glycerol (dihexadec-9-enoyl, n-C16:1) [periplasm] -> 1,2-Diacyl-sn-glycerol (dihexadec-9-enoyl, n-C16:1) [cytosol]

244. 1,2 diacylglycerol transport via flipping (periplasm to cytoplasm, n-C18:1)
   1,2-Diacyl-sn-glycerol (dioctadec-11-enoyl, n-C18:1) [periplasm] -> 1,2-Diacyl-sn-glycerol (dioctadec-11-enoyl, n-C18:1) [cytosol]

245. Thiol:disulfide reductase (DsbG)
   Fused thiol:disulfide interchange protein (reduced) [cytosol] + Periplasmic disulfide isomerase/thiol-disulphide oxidase (oxidized) [periplasm] -> Fused thiol:disulfide interchange protein (oxidized) [cytosol] + Periplasmic disulfide isomerase/thiol-disulphide oxidase (reduced) [periplasm]
   Genes: dsbG and dsbD

246. 2,3-diaminopropionate transport in via proton symport
   H+ [periplasm] + 2,3-diaminopropionate [periplasm] -> H+ [cytosol] + 2,3-diaminopropionate [cytosol]

247. 5-Dehydro-D-gluconate transport via proton symport, reversible (periplasm)
   H+ [periplasm] + 5-Dehydro-D-gluconate [periplasm] <-> H+ [cytosol] + 5-Dehydro-D-gluconate [cytosol]
   Genes: idnT

248. D-galactonate transport via proton symport (periplasm)
   H+ [periplasm] + D-Galactonate [periplasm] -> H+ [cytosol] + D-Galactonate [cytosol]
   Genes: dgoT

249. D-serine transport in via proton symport (periplasm)
   H+ [periplasm] + D-Serine [periplasm] -> H+ [cytosol] + D-Serine [cytosol]
   Genes: cycA

250. Na+/Propionate symporter (periplasm)
   Sodium [periplasm] + Propionate (n-C3:0) [periplasm] -> Propionate (n-C3:0) [cytosol] + Sodium [cytosol]
   Genes: putP

251. Orotate transport via proton symport (2 H) (periplasm)
   2 H+ [periplasm] + Orotate [periplasm] -> 2 H+ [cytosol] + Orotate [cytosol]
   Genes: dctA

252. D-Malate transport via proton symport (2 H) (periplasm)
   2 H+ [periplasm] + D-Malate [periplasm] -> 2 H+ [cytosol] + D-Malate [cytosol]
   Genes: dctA

253. Fructoselysine transport via proton symport (periplasm)
   H+ [periplasm] + Fructoselysine [periplasm] -> H+ [cytosol] + Fructoselysine [cytosol]
   Genes: frlA

254. Psicoselysine transport via proton symport (periplasm)
   H+ [periplasm] + Psicoselysine [periplasm] -> H+ [cytosol] + Psicoselysine [cytosol]
   Genes: frlA

255. Beta-alanine transport in via proton symport (periplasm)
   H+ [periplasm] + Beta-Alanine [periplasm] -> Beta-Alanine [cytosol] + H+ [cytosol]
   Genes: cycA

256. D-alanine transport in via proton symport (periplasm)
   H+ [periplasm] + D-Alanine [periplasm] -> H+ [cytosol] + D-Alanine [cytosol]
   Genes: cycA

257. L-galactonate transport via proton symport (periplasm)
   H+ [periplasm] + L-Galactonate [periplasm] -> H+ [cytosol] + L-Galactonate [cytosol]
   Genes: lgoT

258. Thymine transport out via proton antiport (periplasm)
   H+ [periplasm] + Thymine [cytosol] -> H+ [cytosol] + Thymine [periplasm]

259. Ethanolamine transport in via proton symport
   H+ [periplasm] + Ethanolamine [periplasm] -> H+ [cytosol] + Ethanolamine [cytosol]

260. L-alanyl-L-glutamate transport in via proton symport (periplasm)
   L-alanine-L-glutamate [periplasm] + H+ [periplasm] -> H+ [cytosol] + L-alanine-L-glutamate [cytosol]
   Genes: dtpA or dtpB or dtpC or dtpD

261. Methanol reversible transport via diffusion (periplasm)
   Methanol [periplasm] <-> Methanol [cytosol]
   Genes: none (spontaneous)

262. Ethanol reversible transport via diffusion (periplasm)
   Ethanol [periplasm] <-> Ethanol [cytosol]
   Genes: none (spontaneous)

263. 5-Methylthio-D-ribose transport via proton symport (periplasm)
   H+ [cytosol] + 5-Methylthio-D-ribose [cytosol] -> 5-Methylthio-D-ribose [periplasm] + H+ [periplasm]

264. L-alanyl-D-glutamate transport in via proton symport (periplasm)
   H+ [periplasm] + L-alanine-D-glutamate [periplasm] -> H+ [cytosol] + L-alanine-D-glutamate [cytosol]
   Genes: dtpD or dtpA or dtpB or dtpC

265. 3-hydroxypropionate transport via proton symport (periplasm)
   H+ [cytosol] + 3-Hydroxypropanoate [cytosol] -> H+ [periplasm] + 3-Hydroxypropanoate [periplasm]

266. Biotin transport via proton symport (periplasm)
   H+ [periplasm] + Biotin [periplasm] -> H+ [cytosol] + Biotin [cytosol]

267. D-xylonate reversible tranposrt (periplasm)
   D-Xylonate [periplasm] <-> D-Xylonate [cytosol]

268. 2-Deoxy-D-glucose transport via PEP:Pyr PTS (periplasm)
   Phosphoenolpyruvate [cytosol] + 2 Deoxy D glucose [periplasm] -> 2 Deoxy D glucose 6 phosphate [cytosol] + Pyruvate [cytosol]
   Genes: ptsH and manX and manZ and ptsI and manY

269. Arbutin transport via PEP:Pyr PTS (periplasm)
   Phosphoenolpyruvate [cytosol] + Arbutin [periplasm] -> Arbutin 6-phosphate [cytosol] + Pyruvate [cytosol]
   Genes: (bglF and ptsI and ptsH) or (ascF and ptsI and ptsH)

270. Dimethyl sulfoxide transport via diffusion (periplasm)
   Dimethyl sulfoxide [periplasm] <-> Dimethyl sulfoxide [cytosol]
   Genes: none (spontaneous)

271. Pyridoxal import
   Pyridoxal [periplasm] -> Pyridoxal [cytosol]

272. Na+/ 2,3-Dioxo-L-gulonate symport (periplasm)
   Sodium [periplasm] + 2,3-Dioxo-L-gulonate [periplasm] -> 2,3-Dioxo-L-gulonate [cytosol] + Sodium [cytosol]
   Genes: yiaM and yiaO and yiaN

273. Pyridoxine import
   Pyridoxine [periplasm] -> Pyridoxine [cytosol]

274. Pyridoxamine import
   Pyridoxamine [periplasm] -> Pyridoxamine [cytosol]

275. D-tartrate transport via proton symport (3 H) (periplasm)
   3 H+ [periplasm] + D-tartrate [periplasm] -> 3 H+ [cytosol] + D-tartrate [cytosol]
   Genes: dcuB

276. Chitobiose transport via PEP:Pyr PTS (periplasm)
   N,N'-diacetylchitobiose [periplasm] + Phosphoenolpyruvate [cytosol] -> Diacetylchitobiose-6-phosphate [cytosol] + Pyruvate [cytosol]
   Genes: (chbB and chbC and chbA) and ptsH and ptsI

277. F- efflux transport
   Fluoride [cytosol] -> Fluoride [periplasm]
   Genes: crcB

278. 2,3-dihydroxypropane 1-sulfonate transporter
   2,3-Dihydroxypropane-1-sulfonate [cytosol] -> 2,3-Dihydroxypropane-1-sulfonate [periplasm]
   Genes: yihP

279. Sulfoquinovose transporter
   Sulphoquinovose [periplasm] -> Sulphoquinovose [cytosol]
   Genes: yihO

280. Quinate transport (periplasm)
   Quinate [periplasm] <-> Quinate [cytosol]

281. Sn-Glycerol 2-phosphate transport via ABC system (periplasm)
   ATP [cytosol] + Glycerol 2-phosphate [periplasm] + H2O [cytosol] -> H+ [cytosol] + ADP [cytosol] + Phosphate [cytosol] + Glycerol 2-phosphate [cytosol]
   Genes: ugpC and ugpB and ugpE and ugpA

282. Cholate transport via proton antiport
   H+ [periplasm] + Cholate c [cytosol] -> H+ [cytosol] + Cholate c [periplasm]
   Genes: mdtM

283. P-aminobenzoyl glutamate:H+ symporter
   H+ [periplasm] + 4-aminobenzoyl-glutamate [periplasm] <-> H+ [cytosol] + 4-aminobenzoyl-glutamate [cytosol]
   Genes: abgT

284. Cystine efflux transport
   L Cystine [cytosol] -> L Cystine [periplasm]
   Genes: yijE

285. FAD transporter, periplasm
   FAD [cytosol] -> FAD [periplasm]
   Genes: yeeO

286. Transport of poly-?-1,6-N-acetyl-D-glucosamine (poly-?-1,6-N-acetyl-D-glucosamine synthase)
   Poly-?-1,6-N-acetyl-D-glucosamine [cytosol] -> Poly-?-1,6-N-acetyl-D-glucosamine [periplasm]
   Genes: pgaD and pgaC

287. 4-hydroxybenzoate transport out via antiporter
   H+ [periplasm] + 4-Hydroxybenzoate [cytosol] -> H+ [cytosol] + 4-Hydroxybenzoate [periplasm]
   Genes: aaeB and aaeA

288. Pseudouridine transport via permease
   Pseudouridine [periplasm] -> Pseudouridine [cytosol]
   Genes: psuT

289. Methane Transport(periplasm)
   Methane [cytosol] -> Methane [periplasm]

290. 1-O-methyl-Beta-D-glucuronate transport via proton symport (periplasm)
   H+ [periplasm] + 1-O-methyl-Beta-D-glucuronate [periplasm] -> 1-O-methyl-Beta-D-glucuronate [cytosol] + H+ [cytosol]
   Genes: uidB

291. FMN transporter, periplasm
   FMN [cytosol] -> FMN [periplasm]
   Genes: yeeO

292. Copper transport out via permease (no H+)
   Cu+ [cytosol] -> Cu+ [periplasm]
   Genes: mscL or mscK or ynaI or ybdG or mscM or mscS or ybiO

293. Uric acid transporter
   H+ [periplasm] + Urate [periplasm] -> H+ [cytosol] + Urate [cytosol]
   Genes: uacT

294. Methylpshophonic acid abc transporter
   Methylphosphonic acid [periplasm] + ATP [cytosol] + H2O [cytosol] -> H+ [cytosol] + Methylphosphonic acid [cytosol] + ADP [cytosol] + Phosphate [cytosol]
   Genes: phnE1 and phnD and phnC

295. L-threonine transport via ABC system (periplasm)
   ATP [cytosol] + L-Threonine [periplasm] + H2O [cytosol] -> L-Threonine [cytosol] + H+ [cytosol] + ADP [cytosol] + Phosphate [cytosol]
   Genes: livM and livG and livJ and livH and livF

296. L-threonine efflux transport via proton antiport (periplasm)
   L-Threonine [cytosol] + H+ [periplasm] -> H+ [cytosol] + L-Threonine [periplasm]
   Genes: rhtA or rhtC

297. L-threonine  via sodium symport (periplasm)
   Sodium [periplasm] + L-Threonine [periplasm] -> L-Threonine [cytosol] + Sodium [cytosol]
   Genes: sstT

298. L-threonine reversible transport via proton symport (periplasm)
   H+ [periplasm] + L-Threonine [periplasm] -> L-Threonine [cytosol] + H+ [cytosol]
   Genes: tdcC

299. L-tryptophan reversible transport via proton symport (periplasm)
   H+ [periplasm] + L-Tryptophan [periplasm] <-> H+ [cytosol] + L-Tryptophan [cytosol]
   Genes: mtr or tnaB or aroP

300. L-tryptophan transport out (periplasm)
   L-Tryptophan [cytosol] -> L-Tryptophan [periplasm]
   Genes: yddG

301. L-tyrosine reversible transport via proton symport (periplasm)
   L-Tyrosine [periplasm] + H+ [periplasm] <-> H+ [cytosol] + L-Tyrosine [cytosol]
   Genes: tyrP or aroP

302. L-tyrosine transport out (periplasm)
   L-Tyrosine [cytosol] -> L-Tyrosine [periplasm]
   Genes: yddG

303. L-valine transport via ABC system (periplasm)
   L-Valine [periplasm] + ATP [cytosol] + H2O [cytosol] -> H+ [cytosol] + ADP [cytosol] + Phosphate [cytosol] + L-Valine [cytosol]
   Genes: livH and livM and livJ and livG and livF

304. L-valine transport out via proton antiport (periplasm)
   H+ [periplasm] + L-Valine [cytosol] -> H+ [cytosol] + L-Valine [periplasm]
   Genes: (ygaH and ygaZ) or yjeH

305. L-valine reversible transport via proton symport (periplasm)
   L-Valine [periplasm] + H+ [periplasm] -> H+ [cytosol] + L-Valine [cytosol]
   Genes: brnQ

306. L-arabinose transport via proton symport (periplasm)
   H+ [periplasm] + L-Arabinose [periplasm] <-> H+ [cytosol] + L-Arabinose [cytosol]
   Genes: araE

307. L-arabinose transport via proton antiport (periplasm)
   H+ [periplasm] + L-Arabinose [cytosol] -> H+ [cytosol] + L-Arabinose [periplasm]
   Genes: ydeA

308. L-arabinose transport via ABC system (periplasm), EC 3.6.3.17
   ATP [cytosol] + H2O [cytosol] + L-Arabinose [periplasm] -> H+ [cytosol] + ADP [cytosol] + Phosphate [cytosol] + L-Arabinose [cytosol]
   Genes: araH and araF and araG

309. L-alanine transport via ABC system (periplasm)
   ATP [cytosol] + H2O [cytosol] + L-Alanine [periplasm] -> H+ [cytosol] + ADP [cytosol] + Phosphate [cytosol] + L-Alanine [cytosol]
   Genes: livF and livM and livG and livJ and livH

310. L-alanine export via facilited diffusion
   L-Alanine [cytosol] -> L-Alanine [periplasm]
   Genes: alaE

311. L-alanine transport in via sodium symport (periplasm)
   Sodium [periplasm] + L-Alanine [periplasm] -> L-Alanine [cytosol] + Sodium [cytosol]
   Genes: yaaJ

312. L-alanine transport in via proton symport (periplasm)
   H+ [periplasm] + L-Alanine [periplasm] -> H+ [cytosol] + L-Alanine [cytosol]
   Genes: cycA or dtpC

313. Choline transport via ABC system (periplasm)
   ATP [cytosol] + Choline [periplasm] + H2O [cytosol] -> H+ [cytosol] + Choline [cytosol] + ADP [cytosol] + Phosphate [cytosol]
   Genes: yehX and yehW and osmF and yehY

314. Choline transport via proton antiport (periplasm)
   H+ [periplasm] + Choline [cytosol] -> H+ [cytosol] + Choline [periplasm]
   Genes: emrE

315. Choline transport via proton symport (periplasm)
   H+ [periplasm] + Choline [periplasm] -> H+ [cytosol] + Choline [cytosol]
   Genes: betT or yeaV

316. L-cysteine uptake via ABC system (periplasm), EC 3.6.3.21
   ATP [cytosol] + L-Cysteine [periplasm] + H2O [cytosol] -> H+ [cytosol] + ADP [cytosol] + Phosphate [cytosol] + L-Cysteine [cytosol]
   Genes: tcyL and tcyJ and tcyN

317. L-cysteine export via ABC system (cytoplasm to periplasm), EC 3.6.3.21
   L-Cysteine [cytosol] + ATP [cytosol] + H2O [cytosol] -> H+ [cytosol] + ADP [cytosol] + Phosphate [cytosol] + L-Cysteine [periplasm]
   Genes: cydD and cydC

318. L-cysteine export via facilitated transport
   L-Cysteine [cytosol] -> L-Cysteine [periplasm]
   Genes: eamB or eamA

319. Lysine/Cadaverine antiporter (periplasm)
   H+ [periplasm] + 1,5-Diaminopentane [cytosol] + L-Lysine [periplasm] -> H+ [cytosol] + 1,5-Diaminopentane [periplasm] + L-Lysine [cytosol]
   Genes: cadB

320. L-lysine transport out via proton antiport (cytoplasm to periplasm)
   H+ [periplasm] + L-Lysine [cytosol] -> H+ [cytosol] + L-Lysine [periplasm]
   Genes: argO or lysO

321. L-lysine transport via ABC system (periplasm), EC 3.6.3.21
   ATP [cytosol] + H2O [cytosol] + L-Lysine [periplasm] -> H+ [cytosol] + ADP [cytosol] + Phosphate [cytosol] + L-Lysine [cytosol]
   Genes: hisQ and hisP and argT and hisM

322. L-lysine transport in via proton symport (periplasm)
   H+ [periplasm] + L-Lysine [periplasm] -> H+ [cytosol] + L-Lysine [cytosol]
   Genes: lysP

323. Formate transport via diffusion (cytoplasm to periplasm)
   Formate [cytosol] -> Formate [periplasm]
   Genes: focA or focB

324. Formate transport via proton symport (uptake only, periplasm)
   H+ [periplasm] + Formate [periplasm] -> H+ [cytosol] + Formate [cytosol]
   Genes: focA or focB

325. L-carnitine/D-carnitine antiporter (periplasm)
   L-Carnitine [periplasm] + D-Carnitine [cytosol] -> D-Carnitine [periplasm] + L-Carnitine [cytosol]
   Genes: caiT

326. D-carnitine outward transport (H+ antiport)
   H+ [periplasm] + D-Carnitine [periplasm] <-> H+ [cytosol] + D-Carnitine [cytosol]
   Genes: proP

327. D-carnitine transport via ABC system (periplasm)
   D-Carnitine [periplasm] + ATP [cytosol] + H2O [cytosol] -> H+ [cytosol] + ADP [cytosol] + Phosphate [cytosol] + D-Carnitine [cytosol]
   Genes: proX and proV and proW

328. L-leucine transport via ABC system (periplasm)
   ATP [cytosol] + H2O [cytosol] + L-Leucine [periplasm] -> H+ [cytosol] + ADP [cytosol] + Phosphate [cytosol] + L-Leucine [cytosol]
   Genes: (livG and livJ and livH and livF and livM) or (livK and livM and livG and livH and livF)

329. L-leucine transport out via proton antiport (periplasm)
   H+ [periplasm] + L-Leucine [cytosol] -> H+ [cytosol] + L-Leucine [periplasm]
   Genes: leuE or yjeH

330. L-leucine reversible transport via proton symport (periplasm)
   H+ [periplasm] + L-Leucine [periplasm] -> H+ [cytosol] + L-Leucine [cytosol]
   Genes: brnQ

331. Melibiose transport in via symport (periplasm)
   H+ [periplasm] + Melibiose [periplasm] -> H+ [cytosol] + Melibiose [cytosol]
   Genes: melB or lacY

332. Melibiose transport in via antiport (periplasm)
   H+ [periplasm] + Melibiose [cytosol] -> H+ [cytosol] + Melibiose [periplasm]
   Genes: ydeA

333. L-methionine transport via ABC system (periplasm)
   ATP [cytosol] + L-Methionine [periplasm] + H2O [cytosol] -> H+ [cytosol] + ADP [cytosol] + L-Methionine [cytosol] + Phosphate [cytosol]
   Genes: metI and metQ and metN

334. L-methionine tranport out via proton antiport (periplasm)
   H+ [periplasm] + L-Methionine [cytosol] -> H+ [cytosol] + L-Methionine [periplasm]
   Genes: leuE or yjeH

335. L-serine via sodium symport (periplasm)
   Sodium [periplasm] + L-Serine [periplasm] -> L-Serine [cytosol] + Sodium [cytosol]
   Genes: sstT

336. L-serine export via facilitated transport
   L-Serine [cytosol] -> L-Serine [periplasm]
   Genes: eamA

337. L-serine reversible transport via proton symport (periplasm)
   H+ [periplasm] + L-Serine [periplasm] -> H+ [cytosol] + L-Serine [cytosol]
   Genes: sdaC or tdcC

338. L-isoleucine transport via ABC system (periplasm)
   ATP [cytosol] + L-Isoleucine [periplasm] + H2O [cytosol] -> H+ [cytosol] + ADP [cytosol] + Phosphate [cytosol] + L-Isoleucine [cytosol]
   Genes: livM and livG and livJ and livH and livF

339. L-isoleucine transport out via proton antiport (periplasm)
   H+ [periplasm] + L-Isoleucine [cytosol] -> H+ [cytosol] + L-Isoleucine [periplasm]
   Genes: yjeH

340. L-isoleucine reversible transport via proton symport (periplasm)
   H+ [periplasm] + L-Isoleucine [periplasm] -> H+ [cytosol] + L-Isoleucine [cytosol]
   Genes: brnQ

341. Indole transport via proton symport, irreversible (periplasm)
   H+ [cytosol] + Indole [cytosol] -> H+ [periplasm] + Indole [periplasm]
   Genes: (acrF and acrE) and tolC

342. Indole transport via proton symport, reversible (periplasm)
   H+ [periplasm] + Indole [periplasm] -> H+ [cytosol] + Indole [cytosol]
   Genes: mtr

343. Inosine transport in via proton symport (periplasm)
   H+ [periplasm] + Inosine [periplasm] -> H+ [cytosol] + Inosine [cytosol]
   Genes: nupG or xapB or nupC

344. Inosine transport out via proton antiport (perisplasm)
   H+ [periplasm] + Inosine [cytosol] -> H+ [cytosol] + Inosine [periplasm]
   Genes: nepI

345. Glycine betaine transport via ABC system (periplasm)
   ATP [cytosol] + H2O [cytosol] + Glycine betaine [periplasm] -> H+ [cytosol] + Glycine betaine [cytosol] + ADP [cytosol] + Phosphate [cytosol]
   Genes: (osmF and yehX and yehY and yehW) or (proV and proX and proW)

346. Glycine betaine transport via proton antiport (periplasm)
   Glycine betaine [cytosol] + H+ [periplasm] -> H+ [cytosol] + Glycine betaine [periplasm]
   Genes: emrE

347. Glycine betaine transport via proton symport (periplasm)
   H+ [periplasm] + Glycine betaine [periplasm] -> H+ [cytosol] + Glycine betaine [cytosol]
   Genes: yeaV or proP

348. Lactose transport via proton aniport (periplasm)
   Lactose [cytosol] + H+ [periplasm] -> H+ [cytosol] + Lactose [periplasm]
   Genes: ydeA or setB or setA

349. Lactose transport via proton symport (periplasm)
   H+ [periplasm] + Lactose [periplasm] -> Lactose [cytosol] + H+ [cytosol]
   Genes: lacY

350. Spermidine transport via ABC system (periplasm), EC 3.6.3.31
   ATP [cytosol] + Spermidine [periplasm] + H2O [cytosol] -> H+ [cytosol] + ADP [cytosol] + Phosphate [cytosol] + Spermidine [cytosol]
   Genes: (potD and potB and potC and potA) or (ydcV and ydcU and ydcT and ydcS)

351. Spermidine transport out via proton antiport (periplasm)
   H+ [periplasm] + Spermidine [cytosol] -> H+ [cytosol] + Spermidine [periplasm]
   Genes: mdtJ and mdtI

352. Manganese (Mn+2) transport in via proton symport (periplasm)
   H+ [periplasm] + Manganese [periplasm] -> H+ [cytosol] + Manganese [cytosol]
   Genes: mntH

353. Manganese transport in via permease (no H+)
   Manganese [cytosol] -> Manganese [periplasm]
   Genes: mntP

354. Uracil transport in via proton symport (periplasm)
   H+ [periplasm] + Uracil [periplasm] -> H+ [cytosol] + Uracil [cytosol]
   Genes: uraA or rutG

355. Uracil export via facillitated diffusion (periplasm)
   Uracil [cytosol] -> Uracil [periplasm]

356. Reduced glutathione via ABC system (periplasm)
   ATP [cytosol] + H2O [cytosol] + Reduced glutathione [periplasm] -> H+ [cytosol] + Reduced glutathione [cytosol] + ADP [cytosol] + Phosphate [cytosol]
   Genes: gsiC and gsiB and gsiA and gsiD

357. Glutathione export via ABC system (cytoplasm to periplasm)
   Reduced glutathione [cytosol] + ATP [cytosol] + H2O [cytosol] -> H+ [cytosol] + ADP [cytosol] + Phosphate [cytosol] + Reduced glutathione [periplasm]
   Genes: cydC and cydD

358. Guanosine transport in via proton symport (periplasm)
   H+ [periplasm] + Guanosine [periplasm] -> H+ [cytosol] + Guanosine [cytosol]
   Genes: nupG

359. Guanosine transport out via proton antiport (periplasm)
   H+ [periplasm] + Guanosine [cytosol] -> H+ [cytosol] + Guanosine [periplasm]
   Genes: nepI

360. L-phenylalanine reversible transport via proton symport (periplasm)
   H+ [periplasm] + L-Phenylalanine [periplasm] <-> H+ [cytosol] + L-Phenylalanine [cytosol]
   Genes: pheP or aroP

361. L-phenylalanine transport out (periplasm)
   L-Phenylalanine [cytosol] -> L-Phenylalanine [periplasm]
   Genes: yddG

362. Glycine transport in via sodium symport (periplasm)
   Sodium [periplasm] + Glycine [periplasm] -> Glycine [cytosol] + Sodium [cytosol]
   Genes: yaaJ

363. Glycine transport via facillitated diffusion
   Glycine [cytosol] <-> Glycine [periplasm]
   Genes: glpF

364. Glycine transport in via proton symport (periplasm)
   H+ [periplasm] + Glycine [periplasm] -> H+ [cytosol] + Glycine [cytosol]
   Genes: yeaV or cycA

365. Quorum signal AI-2 exporter
   (2R,4S)-2-methyl-2,3,3,4-tetrahydroxytetrahydrofuran [cytosol] -> (2R,4S)-2-methyl-2,3,3,4-tetrahydroxytetrahydrofuran [periplasm]
   Genes: tqsA

366. Autoinducer-2 ABC transporter
   (2R,4S)-2-methyl-2,3,3,4-tetrahydroxytetrahydrofuran [periplasm] + ATP [cytosol] + H2O [cytosol] -> H+ [cytosol] + (2R,4S)-2-methyl-2,3,3,4-tetrahydroxytetrahydrofuran [cytosol] + ADP [cytosol] + Phosphate [cytosol]
   Genes: lsrB and lsrA and lsrD and lsrC

Subsystem: Transport, Inner Membrane